One subsystem of Path2Models BMID000000142641, a genome-scale metabolic model of Bifidobacterium longum subsp. infantis (strain ATCC 15697 / DSM 20088 / JCM 1222 / NCTC 11817 / S12): 4 reactions and 2 genes.
The model assigns no subsystems; reactions are grouped by the KEGG pathway of their KEGG reaction, so a group may be only a fragment of its pathway. Arrows are two-way because the pipeline did not curate directions.

reaction | equation | compartment | EC | gene rule | PMID
D-glyceraldehyde-3-phosphate aldose-ketose-isomerase | glycerone phosphate <-> D-glyceraldehyde 3-phosphate | intracellular | 5.3.1.1 | BLIJ_1112 | -
1D-myo-Inositol 3-phosphate phosphohydrolase | H2O + 1D-myo-inositol 3-phosphate(2-) <-> myo-inositol + phosphate | intracellular | 3.1.3.25 | BLIJ_2203 | -
1D-myo-Inositol 4-phosphate phosphohydrolase | H2O + 1D-myo-inositol 4-phosphate(2-) <-> myo-inositol + phosphate | intracellular | 3.1.3.25 | BLIJ_2203 | -
1D-myo-Inositol 1-phosphate phosphohydrolase | H2O + 1D-myo-inositol 1-phosphate(2-) <-> myo-inositol + phosphate | intracellular | 3.1.3.25 | BLIJ_2203 | -

Subsystem: Inositol phosphate metabolism